One subsystem of . (ModelSEED/MicrobiomeNotebooks), a genome-scale metabolic model of Collinsella aerofaciens ATCC 25986: 28 reactions and 18 genes.
The model file names no subsystems; reactions are grouped by the subsystem or pathway that their identifiers have in BiGG, VMH, KEGG or MetaCyc, so a group may be only a fragment of its pathway.

1. S-Adenosyl-L-methionine:precorrin-4 C20-methyltransferase, EC 2.1.1.130
   S-Adenosyl-L-methionine + Precorrin 2 <=> S-Adenosyl-homocysteine + H+ + Precorrin 3A  (cytosol)
   Genes: PAEINE_06535

2. cobalt-precorrin-4 methyltransferase, EC 2.1.1.133
   S-Adenosyl-L-methionine + Cobalt-precorrin 4 <=> S-Adenosyl-homocysteine + H+ + Cobalt-precorrin 5  (cytosol)
   Genes: PAEINE_06525

3. S-adenosyl-L-methionine:precorrin-4 C11 methyltransferase, EC 2.1.1.133
   S-Adenosyl-L-methionine + Precorrin 4 <=> S-Adenosyl-homocysteine + H+ + Precorrin 5  (cytosol)
   Genes: PAEINE_06525

4. S-adenosyl-L-methionine:cobalt-precorrin-5B (C1)-methyltransferase, EC 2.1.1.195
   S-Adenosyl-L-methionine + Cobalt-precorrin 5B <=> S-Adenosyl-homocysteine + H+ + Cobalt-precorrin 6  (cytosol)
   Genes: PAEINE_06530

5. S-Adenosyl-L-methionine:precorrin-3B C17-methyltransferase, EC 2.1.1.131
   S-Adenosyl-L-methionine + Precorrin 3B <=> S-Adenosyl-homocysteine + 2 H+ + Precorrin 4  (cytosol)
   Genes: PAEINE_06545

6. precorrin-3B C17-methyltransferase, EC 2.1.1.131
   S-Adenosyl-L-methionine + Cobalt-precorrin 3 <=> S-Adenosyl-homocysteine + Cobalt-precorrin 4  (cytosol)
   Genes: PAEINE_06545

7. rxn07588, EC 2.1.1.-, 2.1.1.132
   S-Adenosyl-L-methionine + Cobalt-precorrin 6B <=> S-Adenosyl-homocysteine + H+ + Cobalt-precorrin 7  (cytosol)
   Genes: PAEINE_06550

8. precorrin-6A reductase, EC 1.3.1.54
   NADPH + H+ + Cobalt-precorrin 6 <=> NADP + Cobalt-precorrin 6B  (cytosol)
   Genes: PAEINE_06605

9. cobalt-precorrin 5A acylhydrolase, EC 3.7.1.12
   H2O + Cobalt-precorrin 5 <=> Acetaldehyde + Cobalt-precorrin 5B  (cytosol)
   Genes: PAEINE_06540 or PAEINE_06540

10. ATP:cob(I)yrinic acid-a,c-diamide Cobeta-adenosyltransferase, EC 2.5.1.17
   ATP + H+ + Cob(I)yrinate diamide => Triphosphate + Adenosyl cobyrinate diamide  (cytosol)
   Genes: PAEINE_06295 or PAEINE_06595

11. ATP:cob(I)alamin Co-beta-adenosyltransferase, EC 2.5.1.17
   ATP + Cbl <=> Calomide + Triphosphate  (cytosol)
   Genes: PAEINE_06295 or PAEINE_06595

12. Adenosylcobalamin 5'-phosphate synthase, EC 2.7.8.26
   alpha-Ribazole + Adenosylcobinamide-GDP <=> H+ + GMP + Calomide  (cytosol)
   Genes: PAEINE_06570

13. adenosylcobyric acid synthase (glutamine-hydrolysing), EC 6.3.5.10
   4 H2O + 4 ATP + 4 L-Glutamine + Adenosyl cobyrinate diamide => 4 ADP + 4 Phosphate + 4 L-Glutamate + 4 H+ + Adenosylcobyric acid  (cytosol)
   Genes: PAEINE_06590

14. adenosylcobyric acid:(R)-1-aminopropan-2-yl phosphate ligase, EC 6.3.1.10
   ATP + (R)-1-Aminopropan-2-yl phosphate + Adenosylcobyric acid => ADP + Phosphate + H+ + Adenosyl cobinamide phosphate  (cytosol)
   Genes: PAEINE_06580

15. Adenosyl cobinamide phosphate guanyltransferase, EC 2.7.7.62
   GTP + Adenosyl cobinamide phosphate => PPi + H+ + Adenosylcobinamide-GDP  (cytosol)
   Genes: PAEINE_06565

16. adenosylcobyric acid:(R)-1-aminopropan-2-ol ligase (ADP-forming), EC 6.3.1.10
   ATP + 1-Aminopropan-2-ol + Adenosylcobyric acid => ADP + Phosphate + H+ + Adenosyl cobinamide  (cytosol)
   Genes: PAEINE_06580

17. Adenosyl cobinamide kinase, EC 2.7.1.156
   ATP + Adenosyl cobinamide => ADP + H+ + Adenosyl cobinamide phosphate  (cytosol)
   Genes: PAEINE_06565

18. rxn04413, EC 2.7.1.156
   GTP + Adenosyl cobinamide => GDP + H+ + Adenosyl cobinamide phosphate  (cytosol)
   Genes: PAEINE_06565

19. L-threonine-O-3-phosphate carboxy-lyase, EC 4.1.1.81
   H+ + L-Threonine phosphate => CO2 + (R)-1-Aminopropan-2-yl phosphate  (cytosol)
   Genes: PAEINE_06585

20. precorrin-8X methylmutase, EC 5.4.1.2, 5.4.99.60
   2 H+ + Cobalt-precorrin 8 <=> Cobyrinate  (cytosol)
   Genes: PAEINE_06600

21. cobyrinate:L-glutamine amido-ligase (ADP-forming), EC 6.3.5.11
   2 H2O + 2 ATP + 2 L-Glutamine + Cobyrinate => 2 ADP + 2 Phosphate + 2 L-Glutamate + 2 H+ + Cob(II)yrinate diamide  (cytosol)
   Genes: PAEINE_06555

22. S-Adenosyl-L-methionine:1-precorrin-6Y C5,15-methyltransferase (C-12-decarboxylating), EC 2.1.1.132
   2 S-Adenosyl-L-methionine + Precorrin 6B => CO2 + 2 S-Adenosyl-homocysteine + 2 H+ + Precorrin 8  (cytosol)
   Genes: PAEINE_06550 or PAEINE_06550

23. Precorrin 8X 11,12-methylmutase, EC 5.4.1.2, 5.4.99.61
   3 H+ + Precorrin 8 <=> Hydrogenobyrinate  (cytosol)
   Genes: PAEINE_06600

24. sirohydrochlorin cobalt-lyase, EC 4.99.1.3
   Co2+ + Sirohydrochlorin <=> 2 H+ + Cobalt-precorrin 2  (cytosol)
   Genes: PAEINE_06520 or PAEINE_06520

25. ATP:cobinamide Cobeta-adenosyltransferase, EC 2.5.1.17
   ATP + H+ + Cobinamide => Triphosphate + Adenosyl cobinamide  (cytosol)
   Genes: PAEINE_06295 or PAEINE_06595

26. Nicotinate-nucleotide:dimethylbenzimidazole phospho-D-ribosyltransferase, EC 2.4.2.21
   Nicotinate ribonucleotide + Dimethylbenzimidazole <=> H+ + Niacin + alpha-Ribazole 5'-phosphate  (cytosol)
   Genes: PAEINE_06560

27. alpha-ribazole 5-phosphate phosphatase, EC 3.1.3.73
   H2O + alpha-Ribazole 5'-phosphate => Phosphate + alpha-Ribazole  (cytosol)

28. precorrin-6Y:NADP+ oxidoreductase, EC 1.3.1.54
   NADP + Precorrin 6B <=> NADPH + H+ + Precorrin 6A  (cytosol)
   Genes: PAEINE_06605 or PAEINE_06605

Genes: PAEINE_06525, PAEINE_06580, PAEINE_06535, PAEINE_06295, PAEINE_06595, PAEINE_06585, PAEINE_06565, PAEINE_06590, PAEINE_06600, PAEINE_06540, PAEINE_06550, PAEINE_06520, PAEINE_06530, PAEINE_06570, PAEINE_06545, PAEINE_06555, PAEINE_06560, PAEINE_06605

Subsystem: Porphyrin and chlorophyll metabolism